partial TCA cycle (obligate autotrophs) in Dorea longicatena DSM 13814
Subsystem of Generated by homology with MetaCyc database (JunGeng/Microbiota-D3), a genome-scale metabolic model of Dorea longicatena DSM 13814. It holds 4 reactions and 5 genes.

1. fumarase;fumarate hydratase;fumarase C;fumarase A;fumarase B (FUMHYDR-RXN), EC 4.2.1.2
   (S)-malate <-> fumarate + H2O  (system)
   Genes: NQ508_RS00045 [WP_006427117.1]

2. isocitrate dehydrogenase;NADP-dependent isocitrate dehydrogenase;NADP+-dependent isocitrate dehydrogenase (ISOCITDEH-RXN), EC 1.1.1.42
   NADP+ + D-threo-isocitrate <-> 2-oxoglutarate + CO2 + NADPH  (system)
   Genes: NQ508_RS06625 [WP_044919604.1]

3. glutamate dehydrogenase 1 (NADP-dependent);glutamate dehydrogenase 2 (NADP-dependent);glutamate dehydrogenase (NADP-dependent);L-glutamate:NADP+ oxidoreductase (deaminating) (GLUTDEHYD-RXN), EC 1.4.1.4
   L-glutamate + NADP+ + H2O <-> 2-oxoglutarate + ammonium + NADPH + H+  (system)
   Genes: gltA [WP_006426605.1] or gdhA [WP_006427973.1]

4. aspartate aminotransferase;aspartate transaminase (ASPAMINOTRANS-RXN), EC 2.6.1.1
   2-oxoglutarate + L-aspartate <-> L-glutamate + oxaloacetate  (system)
   Genes: NQ508_RS09240 [WP_006428951.1]